AGORA2 Staphylococcus aureus M1193: genome-scale metabolic model of Staphylococcus aureus M1193 (version 2.01)
AGORA2 reconstructs the metabolism of human-associated microbes: drafts from KBase/ModelSEED refined with the DEMETER pipeline (Heinken et al. 2023, PMID 36658342).

The model has 1407 reactions, 1171 metabolites and 829 genes. Metabolites by compartment: cytosol 1005, extracellular space 166.

Subsystems (reactions, genes):
- Transport, extracellular: 190, 148
- Exchange/demand reaction: 183, 112
- Glycerophospholipid metabolism: 160, 22
- Fatty acid synthesis: 124, 11
- Cell wall biosynthesis: 74, 32
- Nucleotide interconversion: 67, 30
- Valine, leucine, and isoleucine metabolism: 33, 26
- Glycolysis/gluconeogenesis: 33, 33
- Ubiquinone and other terpenoid-quinone biosynthesis: 24, 12
- Arginine and proline metabolism: 24, 25
- Folate metabolism: 24, 18
- Pyrimidine synthesis: 23, 14
- Pyruvate metabolism: 22, 27
- Glycine, serine, alanine, and threonine metabolism: 22, 23
- Citric acid cycle: 21, 21
- Pentose phosphate pathway: 20, 19
- Methionine and cysteine metabolism: 19, 20
- Peptide metabolism: 18, 3
- Histidine metabolism: 17, 16
- Vitamin B2 metabolism: 14, 13
- Aminosugar metabolism: 13, 16
- Reactions with no subsystem: 13, 19
- Thiamine metabolism: 12, 9
- Vitamin B12 metabolism: 11, 3
- CoA synthesis: 11, 10
- Purine synthesis: 11, 12
- Phenylalanine metabolism: 11, 11
- Purine catabolism: 10, 9
- Heme synthesis: 10, 10
- Pyrimidine catabolism: 10, 4
- NAD metabolism: 10, 8
- Galactose metabolism: 9, 6
- Tryptophan metabolism: 9, 14
- Fatty acid oxidation: 9, 8
- Lysine metabolism: 8, 8
- Alanine and aspartate metabolism: 8, 8
- Terpenoid backbone biosynthesis: 8, 5
- Drug metabolism: 7, 4
- Glutamate metabolism: 7, 10
- Glyoxylate and dicarboxylate metabolism: 7, 9
- Glutathione metabolism: 6, 4
- Urea cycle: 6, 7
- Cholesterol metabolism: 6, 5
- Fructose and mannose metabolism: 6, 6
- Propanoate metabolism: 5, 7
- Butanoate metabolism: 5, 6
- Squalene and cholesterol synthesis: 5, 5
- Starch and sucrose metabolism: 5, 3
- Unassigned: 5, 4
- Beta-alanine metabolism: 4, 3
- Nucleotide salvage pathway: 4, 4
- Biotin metabolism: 4, 5
- Pentose and glucuronate interconversions: 3, 3
- Tetrahydrobiopterin metabolism: 3, 2
- Naphthalene degradation: 3, 1
- Inositol phosphate metabolism: 3, 1
- Tyrosine metabolism: 3, 4
- ROS detoxification: 3, 8
- Polycyclic aromatic hydrocarbon degradation: 2, 1
- Vitamin B6 metabolism: 2, 3
- Aminobenzoate degradation: 2, 2
- Methane metabolism: 2, 2
- Oxidative phosphorylation: 2, 5
- tRNA Charging: 2, 2
- Nitrogen metabolism: 2, 1
- Sulfur metabolism: 2, 4
- Benzoate degradation: 1, 1
- Miscellaneous: 1, 0
- Selenoamino acid metabolism: 1, 1
- Biosynthesis of siderophore group nonribosomal peptides: 1, 1
- Lipoate metabolism: 1, 2
- Others: 1, 1